Pathway: Microbial metabolism in diverse environments - Leptolyngbya sp. IPPAS B-1204
KEGG pathway lepi01120
Organism: Leptolyngbya sp. IPPAS B-1204 (Prokaryotes > Bacteria > Cyanobacteriota > Leptolyngbya)
Projected from a reference pathway through KEGG orthologs, so not all of it need apply to this organism.
Only part of this genome's gene assignments is listed here.
Class: Pathway map

Pentose phosphate pathway (Pentose phosphate cycle) (module M00004, partly present)
1. beta-D-Glucose 6-phosphate <=> D-Glucono-1,5-lactone 6-phosphate. beta-D-Glucose 6-phosphate + NADP+ <=> D-Glucono-1,5-lactone 6-phosphate + NADPH + H+ (R02736, EC 1.1.1.363, 1.1.1.49). Catalysed by glucose-6-phosphate 1-dehydrogenase: zwf (EDM05_68720). Alternatively: beta-D-Glucose 6-phosphate + NAD+ <=> D-Glucono-1,5-lactone 6-phosphate + NADH + H+ (R10907, EC 1.1.1.363). Catalysed by glucose-6-phosphate 1-dehydrogenase: zwf.
2. D-Glucono-1,5-lactone 6-phosphate <=> 6-Phospho-D-gluconate. Reaction R02035.
3. 6-Phospho-D-gluconate <=> D-Ribulose 5-phosphate. 6-Phospho-D-gluconate + NADP+ <=> D-Ribulose 5-phosphate + CO2 + NADPH + H+ (R01528, EC 1.1.1.44). Catalysed by 6-phosphogluconate dehydrogenase: gnd (EDM05_039110). Alternatively: 6-Phospho-D-gluconate + NAD+ <=> D-Ribulose 5-phosphate + CO2 + NADH + H+ (R10221, EC 1.1.1.343). Catalysed by 6-phosphogluconate dehydrogenase: gnd.
4. D-Ribulose 5-phosphate <=> D-Xylulose 5-phosphate (R01529, EC 5.1.3.1). Catalysed by ribulose-phosphate 3-epimerase: rpe (EDM05_043600).
5. From the product of step 3: D-Ribulose 5-phosphate <=> D-Ribose 5-phosphate. D-Ribose 5-phosphate <=> D-Ribulose 5-phosphate (R01056, EC 5.3.1.6). Catalysed by ribose 5-phosphate isomerase A: rpiA (EDM05_65590).
6. D-Ribose 5-phosphate + D-Xylulose 5-phosphate <=> Sedoheptulose 7-phosphate + D-Glyceraldehyde 3-phosphate. Reaction R01641.
7. Sedoheptulose 7-phosphate + D-Glyceraldehyde 3-phosphate <=> D-Erythrose 4-phosphate + D-Fructose 6-phosphate (R08575, EC 2.2.1.2). Catalysed by transaldolase: tal (EDM05_053650).
8. D-Erythrose 4-phosphate + D-Xylulose 5-phosphate <=> D-Fructose 6-phosphate + D-Glyceraldehyde 3-phosphate. Reaction R01067.
9. D-Fructose 6-phosphate <=> alpha-D-Glucose 6-phosphate. Reaction R13199.
10. alpha-D-Glucose 6-phosphate <=> beta-D-Glucose 6-phosphate. Reaction R02739.

Reductive pentose phosphate cycle (Calvin cycle) (module M00165, partly present)
1. CO2 + D-Ribulose 1,5-bisphosphate <=> 3-Phospho-D-glycerate. Reaction R00024.
2. 3-Phospho-D-glycerate <=> 3-Phospho-D-glyceroyl phosphate. Reaction R01512.
3. 3-Phospho-D-glyceroyl phosphate <=> D-Glyceraldehyde 3-phosphate. Reaction R01061 or R01063.
4. D-Glyceraldehyde 3-phosphate <=> Glycerone phosphate (R01015, EC 5.3.1.1). Catalysed by triosephosphate isomerase (TIM): tpiA (EDM05_048730).
5. D-Glyceraldehyde 3-phosphate + Glycerone phosphate <=> D-Fructose 1,6-bisphosphate. D-Fructose 1,6-bisphosphate <=> Glycerone phosphate + D-Glyceraldehyde 3-phosphate (R01068, EC 4.1.2.13). Catalysed by fructose-bisphosphate aldolase, class II: fba (EDM05_029415).
6. D-Fructose 1,6-bisphosphate <=> D-Fructose 6-phosphate. D-Fructose 1,6-bisphosphate + H2O <=> D-Fructose 6-phosphate + Orthophosphate (R00762, EC 3.1.3.11). Catalysed by fructose-1,6-bisphosphatase I: fbp (EDM05_68725).
7. D-Fructose 6-phosphate + D-Glyceraldehyde 3-phosphate <=> D-Erythrose 4-phosphate + D-Xylulose 5-phosphate. Reaction R01067.
8. D-Erythrose 4-phosphate + Glycerone phosphate <=> Sedoheptulose 1,7-bisphosphate. Sedoheptulose 1,7-bisphosphate <=> Glycerone phosphate + D-Erythrose 4-phosphate (R01829, EC 4.1.2.13). Catalysed by fructose-bisphosphate aldolase, class II: fba.
9. From the product of step 7: D-Erythrose 4-phosphate + D-Fructose 6-phosphate <=> Sedoheptulose 7-phosphate + D-Glyceraldehyde 3-phosphate. Reaction R08575 (tal), as in step 7 of module M00004.
10. From the product of step 8: Sedoheptulose 1,7-bisphosphate <=> Sedoheptulose 7-phosphate. Reaction R01845.
11. Sedoheptulose 7-phosphate + D-Glyceraldehyde 3-phosphate <=> D-Ribose 5-phosphate + D-Xylulose 5-phosphate. Reaction R01641.
12. D-Ribose 5-phosphate <=> D-Ribulose 5-phosphate. Reaction R01056 (rpiA), as in step 5 of module M00004.
13. From the product of step 11: D-Xylulose 5-phosphate <=> D-Ribulose 5-phosphate. Reaction R01529 (rpe), as in step 4 of module M00004.
14. D-Ribulose 5-phosphate <=> D-Ribulose 1,5-bisphosphate. Reaction R01523.

Further reactions
  Acetyl-CoA <=> Malonyl-CoA. ATP + Acetyl-CoA + HCO3- <=> ADP + Orthophosphate + Malonyl-CoA (R00742, EC 6.4.1.2). Catalysed by acetyl-CoA carboxylase carboxyl transferase subunit beta: accD (EDM05_045175); acetyl-CoA carboxylase biotin carboxyl carrier protein: accB (EDM05_022470).
  Succinate <=> Fumarate. Quinone + Succinate <=> Hydroquinone + Fumarate (R02164, EC 1.3.5.1). Catalysed by succinate dehydrogenase flavoprotein subunit: EDM05_56230.
  Fumarate <=> (S)-Malate. (S)-Malate <=> Fumarate + H2O (R01082, EC 4.2.1.2). Catalysed by fumarate hydratase, class II: fumC (EDM05_68935).
  Isocitrate <=> cis-Aconitate. Isocitrate <=> cis-Aconitate + H2O (R01900, EC 4.2.1.3). Catalysed by aconitate hydratase 2 / 2-methylisocitrate dehydratase: acnB (EDM05_65670).
  cis-Aconitate <=> Citrate. Citrate <=> cis-Aconitate + H2O (R01325, EC 4.2.1.3). Catalysed by aconitate hydratase 2 / 2-methylisocitrate dehydratase: acnB.
  Oxaloacetate + Acetyl-CoA <=> Citrate. Citrate + CoA <=> Acetyl-CoA + H2O + Oxaloacetate (R00351, EC 2.3.3.5). Catalysed by 2-methylcitrate synthase: EDM05_014555.
  2-Oxoglutarate <=> L-Glutamate. L-Glutamate + NADP+ + H2O <=> 2-Oxoglutarate + Ammonia + NADPH + H+ (R00248, EC 1.4.1.13). Catalysed by glutamate synthase (NADPH) small chain: gltD (EDM05_66105).
  (S)-2-Hydroxyglutarate <=> 2-Oxoglutarate. (S)-2-Hydroxyglutarate + Quinone <=> 2-Oxoglutarate + Hydroquinone (R12217, EC 1.1.5.13). Catalysed by (S)-2-hydroxyglutarate dehydrogenase: lhgO (EDM05_045630).
  2-Phospho-D-glycerate <=> Phosphoenolpyruvate. 2-Phospho-D-glycerate <=> Phosphoenolpyruvate + H2O (R00658, EC 4.2.1.11). Catalysed by enolase 1/2/3: eno (EDM05_008590).
  Acetyl phosphate <=> Acetyl-CoA. Acetyl-CoA + Orthophosphate <=> CoA + Acetyl phosphate (R00230, EC 2.3.1.8). Catalysed by phosphate acetyltransferase: pta (EDM05_038205).
  Acetate <=> Acetyl-CoA. ATP + Acetate + CoA <=> AMP + Diphosphate + Acetyl-CoA (R00235, EC 6.2.1.1). Catalysed by acetyl-CoA synthetase: acs (EDM05_56190).
  5-Amino-6-(1-D-ribitylamino)uracil <=> 5-Amino-5-(4-hydroxybenzyl)-6-(D-ribitylimino)-5,6-dihydrouracil. 5-Amino-6-(1-D-ribitylamino)uracil + L-Tyrosine + S-Adenosyl-L-methionine <=> 5-Amino-5-(4-hydroxybenzyl)-6-(D-ribitylimino)-5,6-dihydrouracil + Iminoglycine + L-Methionine + 5'-Deoxyadenosine (R12161, EC 2.5.1.147). Catalysed by 5-amino-6-(D-ribitylamino)uracil---L-tyrosine 4-hydroxyphenyl transferase: cofH (EDM05_66025).
  (2R)-O-Phospho-3-sulfolactate <=> (2R)-3-Sulfolactate. (2R)-O-Phospho-3-sulfolactate + H2O <=> (2R)-3-Sulfolactate + Orthophosphate (R05789, EC 3.1.3.71). Catalysed by 2-phosphosulfolactate phosphatase: EDM05_005220.
  L-Aspartate <=> 4-Phospho-L-aspartate. ATP + L-Aspartate <=> ADP + 4-Phospho-L-aspartate (R00480, EC 2.7.2.4). Catalysed by aspartate kinase: EDM05_58840.
  3'-Phosphoadenylyl sulfate <=> Sulfite. Thioredoxin + 3'-Phosphoadenylyl sulfate <=> Thioredoxin disulfide + Sulfite + Adenosine 3',5'-bisphosphate (R02021, EC 1.8.4.8). Catalysed by phosphoadenosine phosphosulfate reductase: cysH (EDM05_046535).
  (Z)-But-2-ene-1,2,3-tricarboxylate <=> (2S,3R)-3-Hydroxybutane-1,2,3-tricarboxylate. (2S,3R)-3-Hydroxybutane-1,2,3-tricarboxylate <=> (Z)-But-2-ene-1,2,3-tricarboxylate + H2O (R04425, EC 4.2.1.99). Catalysed by aconitate hydratase 2 / 2-methylisocitrate dehydratase: acnB.
  Glycolate <=> Glyoxylate. Glycolate + Oxygen <=> Glyoxylate + Hydrogen peroxide (R00475, EC 1.1.3.15). Catalysed by glycolate dehydrogenase FAD-linked subunit: glcD (EDM05_58760).
  Glycolate <=> Glyoxylate. Glycolate + Acceptor <=> Glyoxylate + Reduced acceptor (R00476, EC 1.1.99.14). Catalysed by glycolate dehydrogenase FAD-linked subunit: glcD.
  Pyruvate <=> Phosphoenolpyruvate. ATP + Pyruvate <=> ADP + Phosphoenolpyruvate (R00200, EC 2.7.1.40). Catalysed by pyruvate kinase: pyk (EDM05_041290), pyk (EDM05_62135).
  Pyruvate <=> Acetyl-CoA. Pyruvate + CoA + NAD+ <=> Acetyl-CoA + CO2 + NADH + H+ (R00209, EC 1.2.1.104). Catalysed by pyruvate dehydrogenase E1 component subunit beta: EDM05_055160; dihydrolipoyl dehydrogenase: lpdA (EDM05_58075).
  L-Glutamate <=> L-Glutamine. 2 L-Glutamate + 2 Oxidized ferredoxin <=> L-Glutamine + 2-Oxoglutarate + 2 Reduced ferredoxin + 2 H+ (R00021, EC 1.4.7.1). Catalysed by glutamate synthase (ferredoxin): gltB (EDM05_60475).
  L-Glutamate <=> L-Glutamine. 2 L-Glutamate + NADP+ <=> L-Glutamine + 2-Oxoglutarate + NADPH + H+ (R00114, EC 1.4.1.13). Catalysed by glutamate synthase (NADPH) small chain: gltD.
  2-Oxoglutarate <=> Succinyl-CoA. 2-Oxoglutarate + CoA + NAD+ <=> Succinyl-CoA + CO2 + NADH + H+ (R08549, EC 1.2.1.105). Catalysed by dihydrolipoyl dehydrogenase: lpdA.
  L-Glutamate <=> L-Glutamyl-tRNA(Glu). tRNA(Glu) + L-Glutamate + ATP <=> L-Glutamyl-tRNA(Glu) + Diphosphate + AMP (R05578, EC 6.1.1.17). Catalysed by glutamyl-tRNA synthetase: gltX (EDM05_67770).
  (S)-4-Amino-5-oxopentanoate <=> 5-Aminolevulinate. 5-Aminolevulinate <=> (S)-4-Amino-5-oxopentanoate (R02272, EC 5.4.3.8). Catalysed by glutamate-1-semialdehyde 2,1-aminomutase: hemL (EDM05_028935).
  5-Aminolevulinate <=> Porphobilinogen. 2 5-Aminolevulinate <=> Porphobilinogen + 2 H2O (R00036, EC 4.2.1.24). Catalysed by porphobilinogen synthase: hemB (EDM05_007865), hemB (EDM05_022820).
  Porphobilinogen <=> Hydroxymethylbilane. 4 Porphobilinogen + H2O <=> Hydroxymethylbilane + 4 Ammonia (R00084, EC 2.5.1.61). Catalysed by hydroxymethylbilane synthase: hemC (EDM05_018510).
  Uroporphyrinogen III <=> Precorrin 2. 2 S-Adenosyl-L-methionine + Uroporphyrinogen III <=> 2 S-Adenosyl-L-homocysteine + Precorrin 2 (R03194, EC 2.1.1.107). Catalysed by uroporphyrin-III C-methyltransferase: cobA (EDM05_040935).
  3-Phospho-D-glycerate <=> 3-Phosphonooxypyruvate. 3-Phospho-D-glycerate + NAD+ <=> 3-Phosphonooxypyruvate + NADH + H+ (R01513, EC 1.1.1.95). Catalysed by D-3-phosphoglycerate dehydrogenase / 2-oxoglutarate reductase: serA (EDM05_029835).
  Hydrogen sulfide + O-Acetyl-L-serine <=> Acetate + L-Cysteine. O-Acetyl-L-serine + Hydrogen sulfide <=> L-Cysteine + Acetate (R00897, EC 2.5.1.47). Catalysed by cysteine synthase: cysK (EDM05_039255).
  2-Phospho-D-glycerate <=> 3-Phospho-D-glycerate (R01518, EC 5.4.2.12). Catalysed by 2,3-bisphosphoglycerate-independent phosphoglycerate mutase: gpmI (EDM05_028755).
  D-Gluconic acid <=> 6-Phospho-D-gluconate. ATP + D-Gluconic acid <=> ADP + 6-Phospho-D-gluconate (R01737, EC 2.7.1.12). Catalysed by gluconokinase: gntK (EDM05_030300).
  (S)-Allantoin <=> Allantoate. (S)-Allantoin + H2O <=> Allantoate (R02425, EC 3.5.2.5). Catalysed by allantoinase: puuE (EDM05_028525).
  Urea <=> HCO3- + Ammonia. Urea + 2 H2O <=> HCO3- + 2 Ammonia (R13420, EC 3.5.1.5). Catalysed by urease subunit alpha: ureC (EDM05_032570); urease subunit gamma: ureA (EDM05_018185).
  (S)-Allantoin <=> (R)(-)-Allantoin (R03925, EC 5.1.99.3). Catalysed by allantoin racemase: EDM05_020245.
  3'-Phosphoadenylyl sulfate <=> Adenylyl sulfate. 3'-Phosphoadenylyl sulfate + H2O <=> Adenylyl sulfate + Orthophosphate (R00508, EC 3.1.3.7). Catalysed by 3'(2'), 5'-bisphosphate nucleotidase: EDM05_58200.
  D-Glucose 1-phosphate <=> UDP-glucose. UTP + D-Glucose 1-phosphate <=> Diphosphate + UDP-glucose (R00289, EC 2.7.7.9). Catalysed by UTP---glucose-1-phosphate uridylyltransferase: EDM05_59740.
  D-Fructose 1-phosphate <=> Glycerone phosphate. D-Fructose 1-phosphate <=> Glycerone phosphate + D-Glyceraldehyde (R02568, EC 4.1.2.13). Catalysed by fructose-bisphosphate aldolase, class II: fba.
  beta-D-Glucose <=> D-Glucono-1,5-lactone. beta-D-Glucose + NAD+ <=> D-Glucono-1,5-lactone + NADH + H+ (R01520, EC 1.1.1.47). Catalysed by glucose 1-dehydrogenase: EDM05_56655.
  beta-D-Glucose <=> D-Glucono-1,5-lactone. beta-D-Glucose + NADP+ <=> D-Glucono-1,5-lactone + NADPH + H+ (R01521, EC 1.1.1.47). Catalysed by glucose 1-dehydrogenase: EDM05_56655.
  D-Glucose 1-phosphate <=> alpha-D-Glucose 6-phosphate (R00959, EC 5.4.2.2). Catalysed by phosphoglucomutase: pgm (EDM05_66700).
  O-Phospho-L-homoserine <=> L-Threonine. O-Phospho-L-homoserine + H2O <=> L-Threonine + Orthophosphate (R01466, EC 4.2.3.1). Catalysed by threonine synthase: thrC (EDM05_041395).
  LL-2,6-Diaminoheptanedioate <=> meso-2,6-Diaminoheptanedioate (R02735, EC 5.1.1.7). Catalysed by diaminopimelate epimerase: dapF (EDM05_60220).
  2,3,4,5-Tetrahydrodipicolinate <=> (2S,4S)-4-Hydroxy-2,3,4,5-tetrahydrodipicolinate. 2,3,4,5-Tetrahydrodipicolinate + NAD+ + H2O <=> (2S,4S)-4-Hydroxy-2,3,4,5-tetrahydrodipicolinate + NADH + H+ (R04198, EC 1.17.1.8). Catalysed by 4-hydroxy-tetrahydrodipicolinate reductase: dapB (EDM05_60280).
  2,3,4,5-Tetrahydrodipicolinate <=> (2S,4S)-4-Hydroxy-2,3,4,5-tetrahydrodipicolinate. 2,3,4,5-Tetrahydrodipicolinate + NADP+ + H2O <=> (2S,4S)-4-Hydroxy-2,3,4,5-tetrahydrodipicolinate + NADPH + H+ (R04199, EC 1.17.1.8). Catalysed by 4-hydroxy-tetrahydrodipicolinate reductase: dapB.

Modules complete in this genome
  Phosphate acetyltransferase-acetate kinase pathway, acetyl-CoA => acetate (M00579)
